Path2Models BMID000000141337: One carbon pool by folate
Organism: Chloroherpeton thalassium (strain ATCC 35110 / GB-78)
22 reactions and 18 genes.
The model assigns no subsystems; reactions are grouped by the KEGG pathway of their KEGG reaction, so a group may be only a fragment of its pathway. Arrows are two-way because the pipeline did not curate directions.

- H(+) + (6R)-5,10-methylenetetrahydrofolate + dUMP + NADPH <-> dTMP + NADP(+) + (6S)-5,6,7,8-tetrahydrofolate in the intracellular. 5,10-methylenetetrahydrofolate,NADPH:dUMP C-methyltransferase (EC 2.1.1.148), encoded by Ctha_1238 or MetaCyc_GHTO_1263_MONOMER.
- (6R)-5,10-methylenetetrahydrofolate + dUMP <-> dTMP + dihydrofolate(2-) in the intracellular. 5,10-Methylenetetrahydrofolate:dUMP C-methyltransferase (EC 2.1.1.45), no gene assigned.
- H(+) + dihydrofolate(2-) + NADPH <-> NADP(+) + (6S)-5,6,7,8-tetrahydrofolate in the intracellular. 5,6,7,8-tetrahydrofolate:NADP+ oxidoreductase (EC 1.5.1.3), no gene assigned.
- H(+) + (6R)-5,10-methylenetetrahydrofolate + NADPH <-> 5-methyltetrahydrofolate(2-) + NADP(+) in the intracellular. 5-methyltetrahydrofolate:NADP+ oxidoreductase (EC 1.5.1.20, 1.7.99.5), encoded by Ctha_0541.
- L-methionine zwitterion + (6S)-5,6,7,8-tetrahydrofolate <-> homocysteine zwitterion + 5-methyltetrahydrofolate(2-) in the intracellular. 5-Methyltetrahydrofolate:L-homocysteine S-methyltransferase (EC 2.1.1.13, 2.1.1.14), encoded by Ctha_0321 or MetaCyc_GHTO_323_MONOMER.
- H(+) + NADH(2-) + (6R)-5,10-methylenetetrahydrofolate <-> 5-methyltetrahydrofolate(2-) + NAD(+) in the intracellular. 5-methyltetrahydrofolate:NAD+ oxidoreductase (EC 1.5.1.20), encoded by Ctha_0541 or MetaCyc_GHTO_544_MONOMER.
- 2 H(+) + 2 reduced ferredoxin + (6R)-5,10-methylenetetrahydrofolate <-> 2 oxidized ferredoxin + 5-methyltetrahydrofolate(2-) in the intracellular. 5-methyltetrahydrofolate:ferredoxin oxidoreductase (EC 1.5.7.1), encoded by Ctha_0541.
- H(+) + 5-methyltetrahydrofolate(2-) + dimethyl sulfide <-> trimethylsulfonium + (6S)-5,6,7,8-tetrahydrofolate in the intracellular. Trimethylsulfonium:tetrahydrofolate N-methyltransferase (EC 2.1.1.19), no gene assigned.
- H(+) + N(2)-formyl-N(1)-(5-phospho-D-ribosyl)glycinamide(2-) + (6S)-5,6,7,8-tetrahydrofolate <-> 10-formyltetrahydrofolate(2-) + N(1)-(5-phospho-D-ribosyl)glycinamide(1-) in the intracellular. 10-Formyltetrahydrofolate:5'-phosphoribosylglycinamide formyltransferase (EC 2.1.2.2), encoded by Ctha_1549 or Ctha_1548 or MetaCyc_GHTO_1582_MONOMER.
- 10-formyltetrahydrofolate(2-) + 5-amino-1-(5-phospho-D-ribosyl)imidazole-4-carboxamide(2-) <-> 5-formamido-1-(5-phospho-D-ribosyl)imidazole-4-carboxamide(2-) + (6S)-5,6,7,8-tetrahydrofolate in the intracellular. 10-Formyltetrahydrofolate:5'-phosphoribosyl-5-amino-4-imidazolecarboxamide formyltransferase (EC 2.1.2.3), encoded by Ctha_1548 or Ctha_1549 or MetaCyc_GHTO_1581_MONOMER.
- (6R)-5,10-methylenetetrahydrofolate + H2O + glycine <-> L-serine + (6S)-5,6,7,8-tetrahydrofolate in the intracellular. 5,10-Methylenetetrahydrofolate:glycine hydroxymethyltransferase (EC 2.1.2.1), encoded by Ctha_1957 or Ctha_0507 or MetaCyc_GHTO_1997_MONOMER.
- NH4(+) + dihydrolipoylprotein + (6R)-5,10-methylenetetrahydrofolate <-> (6S)-5,6,7,8-tetrahydrofolate + S(8)-aminomethyldihydrolipoylprotein in the intracellular. S-aminomethyldihydrolipoylprotein:(6S)-tetrahydrofolate aminomethyltransferase (ammonia-forming) (EC 2.1.2.10), encoded by Ctha_0507 or Ctha_1957.
- H2O + N(1)-(5-phospho-D-ribosyl)glycinamide(1-) + (6R)-5,10-methenyltetrahydrofolate <-> 2 H(+) + N(2)-formyl-N(1)-(5-phospho-D-ribosyl)glycinamide(2-) + (6S)-5,6,7,8-tetrahydrofolate in the intracellular. R04326 (EC 2.1.2.2), encoded by Ctha_1549.
- (6S)-5,6,7,8-tetrahydrofolate + N-formylmethionyl-tRNA(fMet) <-> 10-formyltetrahydrofolate(2-) + Met-tRNA(Met) in the intracellular. 10-Formyltetrahydrofolate:L-methionyl-tRNA N-formyltransferase (EC 2.1.2.9), encoded by Ctha_1510 or Ctha_2150.
- H2O + (6R)-5,10-methenyltetrahydrofolate <-> H(+) + 10-formyltetrahydrofolate(2-) in the intracellular. 5,10-Methenyltetrahydrofolate 5-hydrolase (decyclizing) (EC 3.5.4.9, 6.3.4.3), encoded by Ctha_0449 or MetaCyc_GHTO_451_MONOMER.
- ATP + formate + (6S)-5,6,7,8-tetrahydrofolate <-> 10-formyltetrahydrofolate(2-) + ADP + phosphate in the intracellular. Formate:tetrahydrofolate ligase (ADP-forming) (EC 3.5.4.9, 6.3.4.3), encoded by Ctha_1548 or Ctha_1549 or MetaCyc_GHTO_451_MONOMER.
- H2O + 10-formyltetrahydrofolate(2-) <-> H(+) + formate + (6S)-5,6,7,8-tetrahydrofolate in the intracellular. 10-Formyltetrahydrofolate amidohydrolase (EC 3.5.1.10), no gene assigned.
- D-alanine zwitterion + (6R)-5,10-methylenetetrahydrofolate + H2O <-> 2-methylserine zwitterion + (6S)-5,6,7,8-tetrahydrofolate in the intracellular. 5,10-Methylenetetrahydrofolate:D-alanine 2-hydroxymethyltransferase (EC 2.1.2.7), encoded by Ctha_0507 or Ctha_1957.
- (6R)-5,10-methylenetetrahydrofolate + NAD(+) <-> NADH(2-) + (6R)-5,10-methenyltetrahydrofolate in the intracellular. 5,10-methylenetetrahydrofolate:NAD+ oxidoreductase (EC 1.5.1.15, 1.5.1.5), encoded by Ctha_0449 or MetaCyc_GHTO_451_MONOMER.
- (6R)-5,10-methylenetetrahydrofolate + NADP(+) <-> (6R)-5,10-methenyltetrahydrofolate + NADPH in the intracellular. 5,10-methylenetetrahydrofolate:NADP+ oxidoreductase (EC 1.5.1.5), encoded by Ctha_0449 or MetaCyc_GHTO_451_MONOMER.
- H(+) + ATP + 5-Formyltetrahydrofolate <-> H(+) + (6R)-5,10-methenyltetrahydrofolate + ADP + phosphate in the intracellular. 5-Formyltetrahydrofolate cyclo-ligase (ADP-forming) (EC 6.3.3.2), encoded by Ctha_2601.
- H2O + (6R)-5,10-methenyltetrahydrofolate <-> H(+) + 5-Formyltetrahydrofolate in the intracellular. S-Aminomethyldihydrolipoylprotein:(6S)-tetrahydrofolate aminomethyltransferase (ammonia-forming) (EC 2.1.2.10), encoded by Ctha_0507.

Genes: Ctha_1549, Ctha_1548, MetaCyc_GHTO_1582_MONOMER, MetaCyc_GHTO_1581_MONOMER, Ctha_1238, MetaCyc_GHTO_1263_MONOMER, Ctha_1957, Ctha_0507, MetaCyc_GHTO_1997_MONOMER, Ctha_0321, MetaCyc_GHTO_323_MONOMER, Ctha_0541, MetaCyc_GHTO_544_MONOMER, Ctha_0449, MetaCyc_GHTO_451_MONOMER, Ctha_2601, Ctha_1510, Ctha_2150